A KEGG organism pathway
Organism: Leuconostoc mesenteroides subsp. mesenteroides J18 (Prokaryotes > Bacteria > Bacilli > Leuconostoc)
Genes are placed on KEGG's reference pathway by orthology. The organism may not use every step.

Reactions:
  L-Tyrosine <=> 3-(4-Hydroxyphenyl)pyruvate. L-Tyrosine + 2-Oxoglutarate <=> 3-(4-Hydroxyphenyl)pyruvate + L-Glutamate (R00734, EC 2.6.1.9). Catalysed by histidinol-phosphate aminotransferase: MI1_06930.
  Prephenate => 3-(4-Hydroxyphenyl)pyruvate. Prephenate + NAD+ <=> 3-(4-Hydroxyphenyl)pyruvate + CO2 + NADH + H+ (R01728, EC 1.3.1.12). Catalysed by prephenate dehydrogenase: MI1_05135.

This pathway is Novobiocin biosynthesis - Leuconostoc mesenteroides subsp. mesenteroides J18.
KEGG pathway lmm00401
Class: Metabolism > Biosynthesis of other secondary metabolites
